# Cardiolipin Biosynthesis CL(i-12:0/i-21:0/i-22:0/a-17:0)[rac] (PW507722)

Organism: Homo sapiens
Category: Metabolic

## Description
Cardiolipin (CL) is an important component of the inner mitochondrial membrane where it constitutes about 20% of the total lipid composition. It is essential for the optimal function of numerous enzymes that are involved in mitochondrial energy metabolism (Wikipedia). Cardiolipin biosynthesis occurs mainly in the mitochondria, but there also exists an alternative synthesis route for CDP-diacylglycerol that takes place in the endoplasmic reticulum. This second route may supplement this pathway. All membrane-localized enzymes are coloured dark green in the image. First, dihydroxyacetone phosphate (or glycerone phosphate) from glycolysis is used by the cytosolic enzyme glycerol-3-phosphate dehydrogenase [NAD(+)] to synthesize sn-glycerol 3-phosphate. Second, the mitochondrial outer membrane enzyme glycerol-3-phosphate acyltransferase esterifies an acyl-group to the sn-1 position of sn-glycerol 3-phosphate to form 1-acyl-sn-glycerol 3-phosphate (lysophosphatidic acid or LPA). Third, the enzyme 1-acyl-sn-glycerol-3-phosphate acyltransferase converts LPA into phosphatidic acid (PA or 1,2-diacyl-sn-glycerol 3-phosphate) by esterifying an acyl-group to the sn-2 position of the glycerol backbone. PA is then transferred to the inner mitochondrial membrane to continue cardiolipin synthesis. Fourth, magnesium-dependent phosphatidate cytidylyltransferase catalyzes the conversion of PA into CDP-diacylglycerol. Fifth, CDP-diacylglycerol--glycerol-3-phosphate 3-phosphatidyltransferase synthesizes phosphatidylglycerophosphate (PGP). Sixth, phosphatidylglycerophosphatase and protein-tyrosine phosphatase dephosphorylates PGP to form phosphatidylglycerol (PG). Last, cardiolipin synthase catalyzes the synthesis of cardiolipin by transferring a phosphatidyl group from a second CDP-diacylglycerol to PG. It requires a divalent metal cation cofactor.

## Reactions among these elements
1. Dihydroxyacetone phosphate + NADH => Glycerol 3-phosphate + NAD; enzyme: Glycerol-3-phosphate dehydrogenase [NAD(+)], cytoplasmic (GPD1)
2. Isododecanoyl-CoA + Glycerol 3-phosphate => Coenzyme A + LysoPA(i-12:0/0:0); enzyme: Glycerol-3-phosphate acyltransferase (GPAM)
3. LysoPA(i-12:0/0:0) + Isoheneicosanoyl-CoA => PA(i-12:0/i-21:0) + Coenzyme A; enzyme: 1-Acyl-sn-glycerol-3-phosphate acyltransferase epsilon (AGPAT5)
4. Cytidine triphosphate + PA(i-12:0/i-21:0) => Pyrophosphate + CDP-DG(i-12:0/i-21:0); enzyme: Phosphatidate cytidylyltransferase 2 (CDS2)
5. CDP-DG(i-12:0/i-21:0) + Glycerol 3-phosphate => PGP(i-12:0/i-21:0) + Cytidine monophosphate; enzyme: CDP-diacylglycerol--glycerol-3-phosphate 3-phosphatidyltransferase, mitochondrial (PGS1)

## Proteins
Glycerol-3-phosphate dehydrogenase [NAD(+)], cytoplasmic (GPD1, P21695); 1-Acyl-sn-glycerol-3-phosphate acyltransferase epsilon (AGPAT5, Q9NUQ2); Phosphatidate cytidylyltransferase 2 (CDS2, O95674); CDP-diacylglycerol--glycerol-3-phosphate 3-phosphatidyltransferase, mitochondrial (PGS1, Q32NB8); Phosphatidylglycerophosphatase and protein-tyrosine phosphatase 1 (PTPMT1, Q8WUK0); Cardiolipin synthase (CRLS1, Q9UJA2); Glycerol-3-phosphate acyltransferase

## Genes in the diagram
GPAM

## Metabolites
CDP-DG(i-12:0/i-21:0); CDP-DG(i-22:0/a-17:0); Coenzyme A; Cytidine monophosphate; Cytidine triphosphate; Dihydroxyacetone phosphate; Glycerol 3-phosphate; Hydrogen Ion; Isododecanoyl-CoA; Isoheneicosanoyl-CoA; LysoPA(i-12:0/0:0); NAD; NADH; PA(i-12:0/i-21:0); PG(16:0/16:0); PGP(i-12:0/i-21:0); Phosphate; Pyrophosphate; Water

## References
PMID 16678169, PMID 21173190, PMID 22409430, PMID 18238778